521097.5 (emmamglass/Bacterial_Pathogens_GENRE_Database): Selenocompound metabolism
Organism: Capnocytophaga ochracea DSM 7271
7 reactions and 21 genes.
The model file names no subsystems; reactions are grouped by the subsystem or pathway that their identifiers have in BiGG, VMH, KEGG or MetaCyc, so a group may be only a fragment of its pathway.
Gene identifiers with a prefix, such as coc:Coch_1491, appear to be sequence matches in KEGG and can belong to other species.

- Selenate + ATP ⇌ Adenylylselenate + PPi in the cytosol. ATP:selenate adenylyltransferase (EC 2.7.7.4), encoded by coc:Coch_1491 or gao:A2G06_08380 or bcee:V568_102001 or gbm:Gbem_1629 or rpa:RPA0753 or coc:Coch_0801 or fer:FNB15_04195 or brc:BCCGELA001_32535.
- Selenocysteine + AH2 ⇌ L-Alanine + Selenide + A in the cytosol. CHLREDRAFT_179884 aminotransferase-like protein [SP:A8JGE3_CHLRE] (EC 4.4.1.16), encoded by coc:Coch_1838 or tsy:THSYN_11215 or rvi:RVIR1_05940.
- Selenite + 3 NADPH + 4 H+ ⇌ 3 H2O + 3 NADP + Selenide in the cytosol. Hydrogen selenide:NADP+ oxidoreductase (EC 1.8.1.-, 1.8.1.9), encoded by sphe:GFH32_17950 or coc:Coch_1354 or req:REQ_25220 or dpb:BABL1_gene_827 or camr:CAQ16704_0910 or coc:Coch_0144.
- Methylselenic acid + 2 NADPH + 3 H+ ⇌ Methaneselenol + 2 H2O + 2 NADP in the cytosol. methaneselenol:NADP+ oxidoreductase (EC 1.8.1.9), encoded by sphe:GFH32_17950 or coc:Coch_1354 or req:REQ_25220 or dpb:BABL1_gene_827 or camr:CAQ16704_0910 or coc:Coch_0144.
- Selenocystathionine + H2O ⇌ Selenohomocysteine + NH3 + Pyruvate in the cytosol. Selenocystathionine L-homocysteine-lyase (deaminating) (EC 4.4.1.8), encoded by coc:Coch_0087.
- 5-Methyltetrahydropteroyltri-L-glutamate + Selenohomocysteine ⇌ Selenomethionine + Tetrahydropteroyltri-L-glutamate in the cytosol. 5-methyltetrahydropteroyltri-L-glutamate:L-selenohomocysteine Se-methyltransferase (EC 2.1.1.13, 2.1.1.14), encoded by coc:Coch_1731 or daa:AKL17_2636.
- ATP + 2 H+ + Selenomethionine + tRNA(Met) ⇌ Selenomethionyl-tRNA(Met) + PPi + AMP in the cytosol. Selenomethionine:tRNAMet ligase (AMP-forming) (EC 6.1.1.10), encoded by coc:Coch_1834.